Nucleotide Salvage Pathway in Achromobacter xylosoxidans
Subsystem of Achromobacter xylosoxidans GCA_013413495.1 (cristalzucsd/Achromobacter_xylosoxidans), a genome-scale metabolic model of Achromobacter xylosoxidans. It holds 126 reactions and 59 genes.
The model file names no subsystems; reactions are grouped by the subsystem or pathway that their identifiers have in BiGG, VMH, KEGG or MetaCyc, so a group may be only a fragment of its pathway.

1. Nucleoside diphosphatase  GDP (NDP3), EC 3.6.1.6, 3.6.1.5, 3.6.1.42
   GDP + H2O -> H+ + Phosphate + GMP  (cytoplasm)

2. 5'-nucleotidase (GMP) (NTD9), EC 3.1.3.5
   GMP + H2O -> Phosphate + Guanosine  (cytoplasm)
   Genes: G_NYS14208__46__1 or G_NYS12824__46__1

3. Guanosine kinase (GSNK), EC 2.7.1.73
   ATP + Guanosine -> H+ + ADP + GMP  (cytoplasm)

4. Guanylate kinase (GMP:ATP) (GK1), EC 2.7.4.8
   ATP + GMP <-> ADP + GDP  (cytoplasm)
   Genes: G_NYS12768__46__1

5. Nucleoside diphosphatase  UDP (NDP7), EC 3.6.1.6, 3.6.1.5, 3.1.3.2, 3.6.1.9
   H2O + UDP -> H+ + UMP + Phosphate  (cytoplasm)
   Genes: G_NYS11187__46__1 or G_NYS12971__46__1

6. 5'-nucleotidase (UMP) (NTD2), EC 3.1.3.5
   UMP + H2O -> Phosphate + Uridine  (cytoplasm)
   Genes: G_NYS14208__46__1 or G_NYS12824__46__1

7. Pyrimidine-nucleoside phosphorylase (uracil) (PYNP2r), EC 2.4.2.3, 2.4.2.2
   Phosphate + Uridine <-> Alpha-D-Ribose 1-phosphate + Uracil  (cytoplasm)

8. Purine-nucleoside phosphorylase (Adenosine) (PUNP1), EC 2.4.2.1
   Phosphate + Adenosine <-> Alpha-D-Ribose 1-phosphate + Adenine  (cytoplasm)

9. Purine-nucleoside phosphorylase (Deoxyadenosine) (PUNP2), EC 2.4.2.1
   Phosphate + Deoxyadenosine <-> 2-Deoxy-D-ribose 1-phosphate + Adenine  (cytoplasm)

10. Deoxyuridine phosphorylase (DURIPP), EC 2.4.2.3, 2.4.2.1, 2.4.2.4, 2.4.2.2
   Deoxyuridine + Phosphate <-> 2-Deoxy-D-ribose 1-phosphate + Uracil  (cytoplasm)

11. Thymidine phosphorylase (TMDPP), EC 2.4.2.4, 2.4.2.2
   Phosphate + Thymidine <-> 2-Deoxy-D-ribose 1-phosphate + Thymine  (cytoplasm)

12. Uracil phosphoribosyltransferase (UPPRT), EC 2.4.2.9
   Uracil + 5-Phospho-alpha-D-ribose 1-diphosphate -> UMP + Diphosphate  (cytoplasm)
   Genes: G_NYS16291__46__1

13. UMP kinase (UMPK), EC 2.7.4.4, 2.7.4.22, 2.7.4.14
   UMP + ATP <-> ADP + UDP  (cytoplasm)
   Genes: G_NYS12964__46__1

14. Pyrimidine oxygenase (PYROX)
   H+ + O2 + Uracil + NADH -> Ureidoacrylate peracid + NAD+  (cytoplasm)
   Genes: G_NYS12492__46__1

15. Dihydrouracil dehydrogenase (NAD) (DURADx), EC 1.3.1.1
   NAD+ + 5,6-dihydrouracil <-> H+ + Uracil + NADH  (cytoplasm)
   Genes: G_NYS13499__46__1

16. Adenine phosphoribosyltransferase (ADPT), EC 2.4.2.8, 2.4.2.7
   5-Phospho-alpha-D-ribose 1-diphosphate + Adenine -> Diphosphate + AMP  (cytoplasm)
   Genes: G_NYS15564__46__1

17. Adenine deaminase (ADD), EC 3.5.4.2
   H+ + H2O + Adenine -> Ammonium + Hypoxanthine  (cytoplasm)

18. Hypoxanthine phosphoribosyltransferase (Hypoxanthine) (HXPRT), EC 2.4.2.8
   5-Phospho-alpha-D-ribose 1-diphosphate + Hypoxanthine -> IMP + Diphosphate  (cytoplasm)

19. 5'-nucleotidase (IMP) (NTD11), EC 3.1.3.5, 3.1.3.99
   IMP + H2O -> Phosphate + Inosine  (cytoplasm)
   Genes: G_NYS14208__46__1 or G_NYS12824__46__1

20. Purine-nucleoside phosphorylase (Inosine) (PUNP5), EC 2.4.2.15, 2.4.2.1
   Phosphate + Inosine <-> Alpha-D-Ribose 1-phosphate + Hypoxanthine  (cytoplasm)

21. Hypoxanthine dehydrogenase (HXAND), EC 1.17.1.4
   NAD+ + H2O + Hypoxanthine -> H+ + Xanthine + NADH  (cytoplasm)
   Genes: G_NYS12068__46__1

22. Xanthine phosphoribosyltransferase (XPPT), EC 2.4.2.8, 2.4.2.22
   Xanthine + 5-Phospho-alpha-D-ribose 1-diphosphate -> Diphosphate + Xanthosine 5'-phosphate  (cytoplasm)
   Genes: G_NYS16474__46__1

23. 5'-nucleotidase (XMP) (NTD10), EC 3.1.3.5
   Xanthosine 5'-phosphate + H2O -> Xanthosine + Phosphate  (cytoplasm)
   Genes: G_NYS14208__46__1 or G_NYS12824__46__1

24. Xanthine dehydrogenase (XAND), EC 1.17.1.4
   Xanthine + NAD+ + H2O -> H+ + NADH + Urate  (cytoplasm)
   Genes: G_NYS12068__46__1

25. Insosine kinase (INSK), EC 2.7.1.73
   ATP + Inosine -> H+ + IMP + ADP  (cytoplasm)

26. Uridine kinase  ATPUridine (URIK1), EC 2.7.1.48, 2.7.1.213
   ATP + Uridine -> H+ + UMP + ADP  (cytoplasm)

27. Nucleoside triphosphate tripolyhydrolase (NTPTP2)
   H2O + GTP -> Inorganic triphosphate + Guanosine  (cytoplasm)
   Genes: G_NYS15017__46__1

28. Ribonucleoside-diphosphate reductase (ADP) (RNDR1), EC 1.17.4.1
   ADP + Reduced thioredoxin -> DADP + Oxidized thioredoxin + H2O  (cytoplasm)
   Genes: G_NYS15647__46__1 and G_NYS15646__46__1

29. Nucleoside-diphosphate kinase (ATP:dADP) (NDPK8), EC 2.7.4.6
   DADP + ATP <-> ADP + DATP  (cytoplasm)
   Genes: G_NYS16489__46__1

30. DATP amine hydrolysis (spontaneous) (DATPHs)
   H+ + DATP + H2O -> Ammonium + DITP(4-)  (cytoplasm)
   Genes: none (spontaneous)

31. Nucleoside triphosphate pyrophosphorylase (ditp) (NTPP10), EC 3.6.1.66, 3.6.1.-
   DITP(4-) + H2O -> H+ + DIMP C10H12N4O7P + Diphosphate  (cytoplasm)
   Genes: G_NYS12749__46__1

32. 5'-nucleotidase (dIMP) (NTD12)
   DIMP C10H12N4O7P + H2O -> Phosphate + Deoxyinosine  (cytoplasm)
   Genes: G_NYS12824__46__1

33. Nucleoside triphosphate pyrophosphorylase (datp) (NTPP5), EC 3.6.1.19, 3.6.1.9
   DATP + H2O -> H+ + Diphosphate + DAMP  (cytoplasm)
   Genes: G_NYS12971__46__1

34. 5'-nucleotidase (dAMP) (NTD6), EC 3.1.3.5, 3.1.3.89
   H2O + DAMP -> Phosphate + Deoxyadenosine  (cytoplasm)
   Genes: G_NYS12824__46__1

35. Deoxyadenosine deaminase (DADA), EC 3.5.4.4
   H+ + Deoxyadenosine + H2O -> Ammonium + Deoxyinosine  (cytoplasm)
   Genes: G_NYS11549__46__1

36. Deoxyadenylate kinase (DADK), EC 2.7.4.11, 2.7.4.13, 2.7.4.3
   ATP + DAMP <-> DADP + ADP  (cytoplasm)
   Genes: G_NYS11656__46__1

37. Ribonucleoside-diphosphate reductase (UDP) (RNDR4), EC 1.17.4.1
   Reduced thioredoxin + UDP -> DUDP + Oxidized thioredoxin + H2O  (cytoplasm)
   Genes: G_NYS15647__46__1 and G_NYS15646__46__1

38. Nucleoside-diphosphate kinase (ATP:dUDP) (NDPK6), EC 2.7.4.6
   DUDP + ATP <-> DUTP + ADP  (cytoplasm)
   Genes: G_NYS16489__46__1

39. DUTP diphosphatase (DUTPDP), EC 3.6.1.-, 3.6.1.23, 3.6.1.9
   DUTP + H2O -> H+ + Diphosphate + DUMP  (cytoplasm)
   Genes: G_NYS11699__46__1 or G_NYS12971__46__1

40. Thymidylate synthase (TMDS), EC 2.1.1.45
   5,10-Methylenetetrahydrofolate + DUMP -> DTMP + 7,8-Dihydrofolate  (cytoplasm)
   Genes: G_NYS14811__46__1

41. 5'-nucleotidase (dTMP) (NTD5), EC 3.1.3.35, 3.1.3.89, 3.1.3.5
   DTMP + H2O -> Phosphate + Thymidine  (cytoplasm)
   Genes: G_NYS12824__46__1

42. Thymidine kinase (ATP:thymidine) (TMDK1), EC 2.7.1.145, 2.7.1.21
   Thymidine + ATP -> H+ + ADP + DTMP  (cytoplasm)
   Genes: G_NYS14440__46__1 or G_NYS14749__46__1

43. DTMP kinase (DTMPK), EC 2.7.4.13, 2.7.4.12, 2.7.4.9
   ATP + DTMP <-> ADP + DTDP  (cytoplasm)
   Genes: G_NYS12932__46__1

44. Nucleoside-diphosphate kinase (ATP:dTDP) (NDPK4), EC 2.7.4.6
   ATP + DTDP <-> ADP + DTTP  (cytoplasm)
   Genes: G_NYS16489__46__1

45. Nucleoside triphosphate pyrophosphorylase (dttp) (NTPP7), EC 3.6.1.19, 3.6.1.9
   DTTP + H2O -> H+ + DTMP + Diphosphate  (cytoplasm)
   Genes: G_NYS12971__46__1

46. RE2954 (PYK6)
   Phosphoenolpyruvate + H+ + DTDP -> DTTP + Pyruvate  (cytoplasm)
   Genes: G_NYS13091__46__1

47. 5'-nucleotidase (dUMP) (NTD1), EC 3.1.3.5, 3.1.3.89
   H2O + DUMP -> Deoxyuridine + Phosphate  (cytoplasm)
   Genes: G_NYS14208__46__1 or G_NYS12824__46__1

48. Deoxyuridine kinase (ATP:Deoxyuridine) (DURIK1), EC 2.7.1.145, 2.7.1.21
   Deoxyuridine + ATP -> H+ + ADP + DUMP  (cytoplasm)
   Genes: G_NYS12570__46__1

49. 5'-nucleotidase (CMP) (NTD4), EC 3.1.3.5, 3.1.3.91
   H2O + CMP -> Cytidine + Phosphate  (cytoplasm)
   Genes: G_NYS12824__46__1

50. Cytidine kinase (GTP) (CYTDK2), EC 2.7.1.48, 2.7.1.213
   Cytidine + GTP -> H+ + GDP + CMP  (cytoplasm)
   Genes: G_NYS16117__46__1

51. ATP:cytidine 5'-phosphotransferase (CYTDK1), EC 2.7.1.48, 2.7.1.213
   Cytidine + ATP -> H+ + ADP + CMP  (cytoplasm)

52. 5'-nucleotidase (AMP) (NTD7), EC 3.1.3.5
   H2O + AMP -> Phosphate + Adenosine  (cytoplasm)
   Genes: G_NYS14208__46__1 or G_NYS12824__46__1

53. Adenosine kinase (ADNK1), EC 2.7.1.74, 2.7.1.20
   ATP + Adenosine -> H+ + ADP + AMP  (cytoplasm)
   Genes: G_NYS11656__46__1

54. Adenosine deaminase (ADA), EC 3.5.4.4
   H+ + Adenosine + H2O -> Ammonium + Inosine  (cytoplasm)
   Genes: G_NYS11549__46__1

55. Adenylate kinase (ADK1), EC 2.7.4.3
   ATP + AMP <-> 2 ADP  (cytoplasm)
   Genes: G_NYS11656__46__1

56. Nucleoside-diphosphate kinase (ATP:UDP) (NDPK2), EC 2.7.4.6
   ATP + UDP <-> ADP + UTP  (cytoplasm)
   Genes: G_NYS16489__46__1

57. Ribonucleoside-triphosphate reductase (UTP) (flavodoxin) (RNTR4c2)
   2 Flavodoxin reduced + 2 H+ + UTP -> DUTP + H2O + 2 Flavodoxin semi oxidized  (cytoplasm)
   Genes: G_NYS13501__46__1

58. Nucleoside triphosphate pyrophosphorylase (utp) (NTPP8), EC 3.6.1.8, 3.6.1.9
   UTP + H2O -> H+ + UMP + Diphosphate  (cytoplasm)
   Genes: G_NYS12971__46__1

59. Nucleoside-diphosphate kinase (ATP:GDP) (NDPK1), EC 2.7.4.6
   ATP + GDP <-> ADP + GTP  (cytoplasm)
   Genes: G_NYS16489__46__1

60. ADPribose diphosphatase (ADPRDP), EC 3.6.1.13
   ADPribose + H2O -> Alpha-D-Ribose 5-phosphate + 2 H+ + AMP  (cytoplasm)
   Genes: G_NYS13258__46__1 or G_NYS11600__46__1

61. AMP nucleosidase (AMPN), EC 3.2.2.4
   H2O + AMP -> Alpha-D-Ribose 5-phosphate + Adenine  (cytoplasm)
   Genes: G_NYS12756__46__1

62. Cytosine deaminase (CSND), EC 3.5.4.1
   H+ + H2O + Cytosine -> Ammonium + Uracil  (cytoplasm)
   Genes: G_NYS17131__46__1 or G_NYS17131__46__1 or G_NYS13336__46__1

63. Ap5A hydrolase (AP5AH), EC 3.6.1.61
   H2O + P1,P5-Bis(5'-adenosyl) pentaphosphate -> 2 H+ + ADP + ATP  (cytoplasm)
   Genes: G_NYS15618__46__1

64. Adenylate cyclase (ADNCYC), EC 4.6.1.1
   ATP -> Diphosphate + CAMP  (cytoplasm)
   Genes: G_NYS14748__46__1 or G_NYS14748__46__1 or G_NYS15547__46__1

65. 3',5'-cyclic-nucleotide phosphodiesterase (PDE1), EC 3.1.4.53, 3.1.4.17
   H2O + CAMP -> H+ + AMP  (cytoplasm)
   Genes: G_NYS14054__46__1 or G_NYS14138__46__1

66. Nucleoside-triphosphatase (GTP) (NTP3), EC 3.6.1.5, 3.6.5.5, 3.6.1.15, 3.6.5.3, 3.6.5.1, 3.6.5.2, 3.6.5.6, 3.6.5.4
   H2O + GTP -> H+ + Phosphate + GDP  (cytoplasm)
   Genes: G_NYS13716__46__1 or G_NYS14271__46__1 or G_NYS14931__46__1 or G_NYS16479__46__1

67. Adentylate kinase (GTP) (ADK3), EC 2.7.4.10, 2.7.4.4
   GTP + AMP <-> ADP + GDP  (cytoplasm)
   Genes: G_NYS11656__46__1

68. Gp4G hydrolase (GP4GH)
   P1,P4-Bis(5'-guanosyl) tetraphosphate + H2O -> 2 H+ + 2 GDP  (cytoplasm)
   Genes: G_NYS15618__46__1

69. Cytidylate kinase (CMP) (CYTK1), EC 2.7.4.25, 2.7.4.14
   ATP + CMP <-> ADP + CDP  (cytoplasm)
   Genes: G_NYS13682__46__1

70. CDP phosphohydrolase (CDPPH), EC 3.6.1.6, 3.6.1.5
   H2O + CDP -> H+ + Phosphate + CMP  (cytoplasm)

71. Ribonucleoside-diphosphate reductase (CDP) (RNDR3), EC 1.17.4.1
   Reduced thioredoxin + CDP -> Oxidized thioredoxin + H2O + DCDP  (cytoplasm)
   Genes: G_NYS15647__46__1 and G_NYS15646__46__1

72. Nucleoside-diphosphate kinase (ATP:dCDP) (NDPK7), EC 2.7.4.6
   ATP + DCDP <-> ADP + DCTP  (cytoplasm)
   Genes: G_NYS16489__46__1

73. DCTP deaminase (DCTPD), EC 3.5.4.13
   H+ + DCTP + H2O -> DUTP + Ammonium  (cytoplasm)
   Genes: G_NYS14841__46__1

74. Nucleoside triphosphate pyrophosphorylase (dctp) (NTPP3), EC 3.6.1.9, 3.6.1.12, 3.6.1.65
   DCTP + H2O -> H+ + Diphosphate + DCMP  (cytoplasm)
   Genes: G_NYS12971__46__1

75. Cytidylate kinase (dCMP) (CYTK2), EC 2.7.4.13, 2.7.4.14, 2.7.4.25
   ATP + DCMP <-> ADP + DCDP  (cytoplasm)
   Genes: G_NYS13682__46__1

76. 5'-nucleotidase (dCMP) (NTD3), EC 3.1.3.5, 3.1.3.89
   DCMP + H2O -> Phosphate + Deoxycytidine  (cytoplasm)
   Genes: G_NYS14208__46__1 or G_NYS12824__46__1

77. Nucleoside-diphosphate kinase (ATP:CDP) (NDPK3), EC 2.7.4.6
   ATP + CDP <-> CTP + ADP  (cytoplasm)
   Genes: G_NYS16489__46__1

78. Nucleoside-triphosphatase (CTP) (NTP5), EC 3.6.1.5, 3.6.1.15
   CTP + H2O -> H+ + Phosphate + CDP  (cytoplasm)
   Genes: G_NYS13716__46__1

79. Ribonucleoside-diphosphate reductase (CDP) (glutaredoxin) (RNDR3b)
   Glutaredoxin (reduced) + CDP -> H2O + DCDP + Glutaredoxin (oxidized)  (cytoplasm)
   Genes: G_NYS15647__46__1

80. Pyruvate kinase(4) (PYK4), EC 2.7.1.40
   Phosphoenolpyruvate + H+ + CDP -> CTP + Pyruvate  (cytoplasm)
   Genes: G_NYS13091__46__1

81. Ribonucleoside-triphosphate reductase (CTP) (flavodoxin) (RNTR3c2)
   2 Flavodoxin reduced + 2 H+ + CTP -> DCTP + H2O + 2 Flavodoxin semi oxidized  (cytoplasm)
   Genes: G_NYS13501__46__1

82. Nucleoside triphosphate pyrophosphorylase (ctp) (NTPP4), EC 3.6.1.8, 3.6.1.9, 3.6.1.65
   CTP + H2O -> H+ + Diphosphate + CMP  (cytoplasm)
   Genes: G_NYS12971__46__1

83. 5'-nucleotidase (dGMP) (NTD8pp), EC 3.1.3.5, 3.1.3.89
   H2O + DGMP -> Deoxyguanosine + Phosphate  (periplasm)
   Genes: G_NYS14208__46__1 or G_NYS12824__46__1

84. Ribonucleoside-diphosphate reductase (UDP) (glutaredoxin) (RNDR4b)
   Glutaredoxin (reduced) + UDP -> DUDP + H2O + Glutaredoxin (oxidized)  (cytoplasm)
   Genes: G_NYS15647__46__1

85. Ribonucleoside-diphosphate reductase (ADP) (glutaredoxin) (RNDR1b)
   ADP + Glutaredoxin (reduced) -> DADP + H2O + Glutaredoxin (oxidized)  (cytoplasm)
   Genes: (G_NYS15646__46__1 and G_NYS15647__46__1) or (G_NYS12356__46__1 and G_NYS12358__46__1)

86. Ribonucleoside-diphosphate reductase (GDP) (glutaredoxin) (RNDR2b)
   Glutaredoxin (reduced) + GDP -> DGDP + H2O + Glutaredoxin (oxidized)  (cytoplasm)
   Genes: (G_NYS15646__46__1 and G_NYS15647__46__1) or (G_NYS12356__46__1 and G_NYS12358__46__1)

87. Nucleoside-diphosphate kinase (ATP:dGDP) (NDPK5), EC 2.7.4.6
   DGDP + ATP <-> ADP + DGTP  (cytoplasm)
   Genes: G_NYS16489__46__1

88. Nucleoside triphosphate tripolyhydrolase (NTPTP1), EC 3.1.5.1
   H2O + DGTP -> Inorganic triphosphate + Deoxyguanosine  (cytoplasm)
   Genes: G_NYS15017__46__1

89. Nucleoside triphosphate pyrophosphorylase (dgtp) (NTPP1), EC 3.6.1.-, 3.6.1.19, 3.6.1.9
   H2O + DGTP -> H+ + Diphosphate + DGMP  (cytoplasm)
   Genes: G_NYS12971__46__1

90. 5'-nucleotidase (dGMP) (NTD8), EC 3.1.3.5, 3.1.3.89
   DGMP + H2O -> Phosphate + Deoxyguanosine  (cytoplasm)
   Genes: G_NYS14208__46__1 or G_NYS12824__46__1

91. Deoxyguanylate kinase (dGMP:ATP) (DGK1), EC 2.7.4.13, 2.7.4.12, 2.7.4.8
   ATP + DGMP <-> ADP + DGDP  (cytoplasm)
   Genes: G_NYS12768__46__1

92. Guanylate cyclase (GUACYC), EC 4.6.1.2, 4.6.1.1
   GTP -> Diphosphate + 3',5'-Cyclic GMP  (cytoplasm)
   Genes: G_NYS14748__46__1 or G_NYS14748__46__1 or G_NYS15547__46__1

93. 3',5'-cyclic-nucleotide phosphodiesterase (PDE4), EC 3.1.4.35, 3.1.4.17
   H2O + 3',5'-Cyclic GMP -> H+ + GMP  (cytoplasm)
   Genes: G_NYS14054__46__1 or G_NYS14138__46__1

94. ATP amine hydrolysis (spontaneous) (ATPHs), EC 3.5.4.17, 3.5.4.18
   H+ + ATP + H2O -> Ammonium + ITP  (cytoplasm)
   Genes: none (spontaneous)

95. Adentylate kinase (ITP) (ADK4)
   ITP + AMP <-> ADP + IDP  (cytoplasm)
   Genes: G_NYS11656__46__1

96. Nucleoside-triphosphatase (ITP) (NTP10), EC 3.6.1.5
   H2O + ITP -> H+ + Phosphate + IDP  (cytoplasm)
   Genes: G_NYS13716__46__1

97. Nucleoside triphosphate pyrophosphorylase (itp) (NTPP9), EC 3.6.1.8, 3.6.1.-, 3.6.1.9
   H2O + ITP -> H+ + IMP + Diphosphate  (cytoplasm)
   Genes: G_NYS12971__46__1

98. 5'-nucleotidase (XMP) (NTD10pp), EC 3.1.3.5
   H2O + Xanthosine 5'-phosphate -> Xanthosine + Phosphate  (periplasm)
   Genes: G_NYS14208__46__1 or G_NYS12824__46__1

99. 5'-nucleotidase (dUMP) (NTD1pp), EC 3.1.3.5, 3.1.3.89
   DUMP + H2O -> Deoxyuridine + Phosphate  (periplasm)
   Genes: G_NYS14208__46__1 or G_NYS12824__46__1

100. 5'-nucleotidase (UMP) (NTD2pp), EC 3.1.3.5
   H2O + UMP -> Uridine + Phosphate  (periplasm)
   Genes: G_NYS14208__46__1 or G_NYS12824__46__1

101. 5'-nucleotidase (dCMP) (NTD3pp), EC 3.1.3.5, 3.1.3.89
   H2O + DCMP -> Deoxycytidine + Phosphate  (periplasm)
   Genes: G_NYS14208__46__1 or G_NYS12824__46__1

102. 5'-nucleotidase (CMP) (NTD4pp), EC 3.1.3.5, 3.1.3.91
   H2O + CMP -> Cytidine + Phosphate  (periplasm)
   Genes: G_NYS14208__46__1 or G_NYS12824__46__1

103. 5'-nucleotidase (dTMP) (NTD5pp), EC 3.1.3.35, 3.1.3.89, 3.1.3.5
   H2O + DTMP -> Thymidine + Phosphate  (periplasm)
   Genes: G_NYS14208__46__1 or G_NYS12824__46__1

104. 5'-nucleotidase (dAMP) (NTD6pp), EC 3.1.3.5, 3.1.3.89
   H2O + DAMP -> Phosphate + Deoxyadenosine  (periplasm)
   Genes: G_NYS14208__46__1 or G_NYS12824__46__1

105. 5'-nucleotidase (AMP) (NTD7pp), EC 3.1.3.5
   H2O + AMP -> Adenosine + Phosphate  (periplasm)
   Genes: G_NYS14208__46__1 or G_NYS12824__46__1

106. 5'-nucleotidase (GMP) (NTD9pp), EC 3.1.3.5
   H2O + GMP -> Guanosine + Phosphate  (periplasm)
   Genes: G_NYS14208__46__1 or G_NYS12824__46__1

107. Ribonucleoside-diphosphate reductase (GDP) (RNDR2), EC 1.17.4.1
   GDP + Reduced thioredoxin -> DGDP + Oxidized thioredoxin + H2O  (cytoplasm)
   Genes: G_NYS15647__46__1 and G_NYS15646__46__1

108. Guanine phosphoribosyltransferase (GUAPRT), EC 2.4.2.8, 2.4.2.7, 2.4.2.22
   Guanine + 5-Phospho-alpha-D-ribose 1-diphosphate -> Diphosphate + GMP  (cytoplasm)
   Genes: G_NYS16474__46__1 or G_NYS15564__46__1

109. 5'-nucleotidase (IMP) (NTD11pp), EC 3.1.3.5, 3.1.3.99
   H2O + IMP -> Inosine + Phosphate  (periplasm)
   Genes: G_NYS14208__46__1 or G_NYS12824__46__1

110. Diguanylate cyclase (DGUNC)
   2 GTP -> Cyclic diguanosine monophosphate + 2 Diphosphate  (cytoplasm)
   Genes: G_NYS12594__46__1 or G_NYS13807__46__1 or G_NYS14639__46__1 or G_NYS14502__46__1 or G_NYS11473__46__1

111. Linear diguanylate phosphodiesterase (LDGUNPD)
   5-Phosphoguanylyl(3->5)guanosine + H2O -> H+ + 2 GMP  (cytoplasm)
   Genes: G_NYS15257__46__1

112. Ribonucleoside-triphosphate reductase (ATP) (flavodoxin) (RNTR1c2)
   2 Flavodoxin reduced + 2 H+ + ATP -> DATP + H2O + 2 Flavodoxin semi oxidized  (cytoplasm)
   Genes: G_NYS13501__46__1

113. Ribonucleoside-triphosphate reductase (GTP) (flavodoxin) (RNTR2c2)
   2 Flavodoxin reduced + 2 H+ + GTP -> H2O + 2 Flavodoxin semi oxidized + DGTP  (cytoplasm)
   Genes: G_NYS13501__46__1

114. Ap4A synthetase (AP4AS), EC 2.7.7
   H+ + 2 ATP -> Diphosphate + P1,P4-Bis(5'-adenosyl) tetraphosphate  (cytoplasm)
   Genes: G_NYS11791__46__1

115. Ap4A hydrolase (AP4AH), EC 3.6.1.41
   H2O + P1,P4-Bis(5'-adenosyl) tetraphosphate -> 2 H+ + 2 ADP  (cytoplasm)
   Genes: G_NYS15618__46__1

116. Pyruvate kinase(2) (PYK2), EC 2.7.1.40
   Phosphoenolpyruvate + H+ + UDP -> UTP + Pyruvate  (cytoplasm)
   Genes: G_NYS13091__46__1

117. Pyruvate kinase(3) (PYK3), EC 2.7.1.40
   Phosphoenolpyruvate + H+ + GDP -> GTP + Pyruvate  (cytoplasm)
   Genes: G_NYS13091__46__1

118. Nicotinate-nucleotide adenylyltransferase (NNATr), EC 2.7.7.18, 2.7.7.1
   H+ + ATP + Nicotinate D-ribonucleotide <-> Diphosphate + Deamino-NAD+  (cytoplasm)
   Genes: G_NYS16548__46__1

119. GTP amine hydrolysis (spontaneous) (GTPHs)
   H+ + H2O + GTP -> XTP + Ammonium  (cytoplasm)
   Genes: G_NYS15511__46__1

120. Nucleoside triphosphate pyrophosphorylase (xtp) (NTPP11), EC 3.6.1.66, 3.6.1.-
   XTP + H2O -> H+ + Diphosphate + Xanthosine 5'-phosphate  (cytoplasm)
   Genes: G_NYS12749__46__1

121. Nucleoside triphosphate pyrophosphorylase (atp) (NTPP6), EC 3.6.1.8, 3.6.1.9
   ATP + H2O -> H+ + Diphosphate + AMP  (cytoplasm)
   Genes: G_NYS12971__46__1

122. Nucleoside triphosphate pyrophosphorylase (gtp) (NTPP2), EC 3.6.1.8, 3.6.1.-, 3.6.1.9
   H2O + GTP -> H+ + Diphosphate + GMP  (cytoplasm)
   Genes: G_NYS12971__46__1

123. Peroxyaminoacrylate reductase (POAACR)
   NADH + Peroxyaminoacrylate -> NAD+ + H2O + 3-Aminoacrylate  (cytoplasm)
   Genes: G_NYS14722__46__1

124. 3-aminoacrylate hydrolase (3AMACHYD), EC 3.5.1.-
   H+ + H2O + 3-Aminoacrylate -> Ammonium + Malonate semialdehyde  (cytoplasm)
   Genes: G_NYS14430__46__1

125. Malonic semialdehyde reductase (MSAR), EC 1.1.1.298, 1.1.1.-
   H+ + Malonate semialdehyde + NADPH -> NADP+ + 3-Hydroxypropanoate  (cytoplasm)
   Genes: G_NYS14325__46__1

126. Carbamate deaminase (CBMD), EC 4.2.1.104, 3.5.1.110
   2 H+ + Carbamate -> Ammonium + CO2  (cytoplasm)
   Genes: G_NYS11472__46__1

Genes: G_NYS16117__46__1, G_NYS16474__46__1, G_NYS16489__46__1, G_NYS11187__46__1, G_NYS12971__46__1, G_NYS15017__46__1, G_NYS15647__46__1, G_NYS15646__46__1, G_NYS14811__46__1, G_NYS14440__46__1, G_NYS14749__46__1, G_NYS11656__46__1, G_NYS14208__46__1, G_NYS12824__46__1, G_NYS12964__46__1, G_NYS16291__46__1, G_NYS15564__46__1, G_NYS13258__46__1, G_NYS11600__46__1, G_NYS12756__46__1, G_NYS14841__46__1, G_NYS17131__46__1, G_NYS13336__46__1, G_NYS15618__46__1, G_NYS14748__46__1, G_NYS15547__46__1, G_NYS13716__46__1, G_NYS14271__46__1, G_NYS14931__46__1, G_NYS16479__46__1, G_NYS13682__46__1, G_NYS12356__46__1, G_NYS12358__46__1, G_NYS12749__46__1, G_NYS11699__46__1, G_NYS14054__46__1, G_NYS14138__46__1, G_NYS12594__46__1, G_NYS13807__46__1, G_NYS14639__46__1, G_NYS14502__46__1, G_NYS11473__46__1, G_NYS15257__46__1, G_NYS13501__46__1, G_NYS13091__46__1, G_NYS11791__46__1, G_NYS16548__46__1, G_NYS12768__46__1, G_NYS15511__46__1, G_NYS11549__46__1, G_NYS14722__46__1, G_NYS12932__46__1, G_NYS12570__46__1, G_NYS12068__46__1, G_NYS12492__46__1, G_NYS14325__46__1, G_NYS14430__46__1, G_NYS13499__46__1, G_NYS11472__46__1